One subsystem of lane122s000601_bin.9.p (franciscozorrilla/soil_auxo), a genome-scale metabolic model of an organism or community that the file does not name: 4 reactions and 3 genes.
The model file names no subsystems; reactions are grouped by the subsystem or pathway that their identifiers have in BiGG, VMH, KEGG or MetaCyc, so a group may be only a fragment of its pathway.

1. UDP N acetylglucosamine diphosphorylase, EC 2.7.7.23
   N-Acetyl-D-glucosamine 1-phosphate + H+ + UTP ⇌ Diphosphate + UDP-N-acetyl-D-galactosamine  (cytosol)
   MetaNetX MNXR105047

2. Glutamine synthetase, EC 6.3.1.2
   ATP + L-Glutamate + Ammonium → ADP + L-Glutamine + H+ + Phosphate  (cytosol)
   Genes: NODE_23_length_6095_cov_1_800598_8
   Rhea 16169, 16170; KEGG R00253; MetaNetX MNXR100024

3. Glutamate synthase  NADH2, EC 1.4.1.14
   2-Oxoglutarate + L-Glutamine + H+ + NADH → 2 L-Glutamate + NAD+  (cytosol)
   Genes: NODE_88_length_3573_cov_1_892162_2
   Rhea 13753, 13754; KEGG R00093; MetaNetX MNXR100289

4. Glutamate dehydrogenase  NAD, EC 1.4.1.2, 1.4.1.3, 1.4.1.4
   L-Glutamate + H2O + NAD+ ⇌ 2-Oxoglutarate + H+ + NADH + Ammonium  (cytosol)
   Genes: NODE_97_length_3427_cov_2_469552_2
   Rhea 15133, 15134; KEGG R00243; MetaNetX MNXR100085

Subsystem: Glutamate metabolism